output_orthofinder_from_HS (PaulineGHG/aucomana): 6-hydroxymethyl-dihydropterin diphosphate biosynthesis I
Organism: an organism or community that the file does not name
3 reactions and 3 genes.

1. GTP cyclohydrolase I (GTP-CYCLOHYDRO-I-RXN)
   GTP + H2O → H+ + formate + 7,8-dihydroneopterin 3'-triphosphate  (cytosol)
   Genes: EC042_2386

2. dihydroneopterin aldolase (H2NEOPTERINALDOL-RXN)
   D-erythro-7,8-dihydroneopterin → 6-(hydroxymethyl)-7,8-dihydropterin + glycolaldehyde  (cytosol)
   Genes: EC042_3352

3. 2-amino-4-hydroxy-6- hydroxymethyldihydropteridine pyrophosphokinase (H2PTERIDINEPYROPHOSPHOKIN-RXN)
   6-(hydroxymethyl)-7,8-dihydropterin + ATP → H+ + (7,8-dihydropterin-6-yl)methyl diphosphate + AMP  (cytosol)
   Genes: EC042_0142

Genes: EC042_2386, EC042_3352, EC042_0142